One subsystem of bin_169 (David-Lee86/min-com-choc), a genome-scale metabolic model of an organism or community that the file does not name: 8 reactions and 12 genes.

reaction | equation | compartment | EC | gene rule | PMID
Pyrophosphate phosphohydrolase | H2O + diphosphate → H+ + 2 phosphate | cytosol | - | (bin_169_contig17_53_640_-) or (bin_169_contig38_10242_10787_-) | -
RXN0-7014 | (aminomethyl)phosphonate + acetyl-CoA → (acetamidomethyl)phosphonate + CoA | cytosol | - | - | -
RXN-17954 | (acetamidomethyl)phosphonate + ATP → α-D-ribose 1-(acetamidomethylphosphonate) 5-triphosphate + adenine | cytosol | - | (bin_169_contig58_4120_4566_-) or (bin_169_contig58_3761_4120_-) or (bin_169_contig58_2471_3547_-) or (bin_169_contig58_453_860_-) | -
AMP:pyrophosphate phosphoribosyltransferase | adenine + 5-phospho-α-D-ribose 1-diphosphate → AMP + diphosphate | cytosol | - | bin_169_contig45_30591_31181_- | -
RXN-17955 | α-D-ribose 1-(acetamidomethylphosphonate) 5-triphosphate + H2O → α-D-ribose-1-(2-N-acetamidomethylphosphonate) 5-phosphate + diphosphate + H+ | cytosol | - | (bin_169_contig40_22310_22657_-) or (bin_169_contig58_3_161_-) | -
RXN-17956 | S-adenosyl-L-methionine + α-D-ribose-1-(2-N-acetamidomethylphosphonate) 5-phosphate + a reduced two electron carrier → 5-phospho-α-D-ribose 1,2-cyclic phosphate + N-methylacetamide + 5'-deoxyadenosine + L-methionine + H+ + an oxidized electron carrier | cytosol | - | bin_169_contig58_1630_2478_- | -
phosphoribosyl 1,2-cyclic phosphodiesterase | 5-phospho-α-D-ribose 1,2-cyclic phosphate + H2O → H+ + α-D-ribose 1,5-bisphosphate | cytosol | - | bin_169_contig40_20872_21642_- | -
ATP:ribose-1,5-bisphosphate phosphotransferase | α-D-ribose 1,5-bisphosphate + ATP → 5-phospho-α-D-ribose 1-diphosphate + ADP | cytosol | - | bin_169_contig40_21639_22031_- | -

Genes: bin_169_contig45_30591_31181_-, bin_169_contig40_21639_22031_-, bin_169_contig40_22310_22657_-, bin_169_contig58_3_161_-, bin_169_contig58_4120_4566_-, bin_169_contig58_3761_4120_-, bin_169_contig58_2471_3547_-, bin_169_contig58_453_860_-, bin_169_contig58_1630_2478_-, bin_169_contig17_53_640_-, bin_169_contig38_10242_10787_-, bin_169_contig40_20872_21642_-

Subsystem: (aminomethyl)phosphonate degradation